EMBL GEMs Enterobacter hormaechei subsp steigerwaltii DSM 16691: Starch and sucrose metabolism
Organism: Enterobacter hormaechei subsp steigerwaltii DSM 16691
6 reactions and 6 genes.
The model file names no subsystems; reactions are grouped by the subsystem or pathway that their identifiers have in BiGG, VMH, KEGG or MetaCyc, so a group may be only a fragment of its pathway.

- H2O + Cellobiose => 2 D-Glucose in the cytosol. Beta-glucosidase (EC 3.2.1.74), encoded by WP_033487135.1.
- ATP + H2O + Cellobiose => ADP + D-Glucose 6-phosphate + D-Glucose + H+ in the cytosol. Beta-glucoside kinase, encoded by WP_003860164.1.
- H2O + Alpha,alpha'-Trehalose 6-phosphate => D-Fructose + D-Glucose 6-phosphate in the cytosol. Beta-fructofuranosidase, encoded by WP_032103319.1.
- H2O + Maltose 6'-phosphate => D-Glucose 6-phosphate + D-Glucose in the cytosol. Maltose 6  phosphate glucosidase (EC 3.2.1.122), encoded by WP_017692919.1.
- Maltose + Phosphate => D-Glucose + Beta D Glucose 1 phosphate in the cytosol. Maltose phosphorylase (EC 2.4.1.8), encoded by WP_069595840.1.
- H2O + Trehalose => 2 D-Glucose in the extracellular space. Alpha,alpha-trehalase (EC 3.2.1.28), encoded by WP_069595853.1.